Porphyrin and chlorophyll metabolism in Solitalea canadensis (strain ATCC 29591 / DSM 3403 / NBRC 15130 / NCIMB 12057 / USAM 9D)
Subsystem of Path2Models BMID000000142222, a genome-scale metabolic model of Solitalea canadensis (strain ATCC 29591 / DSM 3403 / NBRC 15130 / NCIMB 12057 / USAM 9D). It holds 15 reactions and 16 genes.
The model assigns no subsystems; reactions are grouped by the KEGG pathway of their KEGG reaction, so a group may be only a fragment of its pathway. Arrows are two-way because the pipeline did not curate directions.

1. Bilirubin beta-diglucuronide glucuronosohydrolase (MNXR59751_i), EC 1.-.-.-, 3.2.1.31
   bis(beta-glucosyluronate)bilirubin + 2 H2O + 3 AH2 ⇌ 2 D-glucopyranuronate + 3 an oxidized electron acceptor + D-Urobilinogen  (intracellular)
   Genes: Solca_2168

2. protoheme IX farnesyltransferase (MNXR55622_i), EC 2.5.1.-
   H2O + heme b + Farnesyl diphosphate ⇌ diphosphate(3-) + ferroheme o  (intracellular)
   Genes: Solca_3360

3. R07412 (MNXR2936_i)
   ferroheme o ⇌ heme a  (intracellular)
   Genes: Solca_3361

4. L-glutamate:tRNA(Glu) ligase (AMP-forming) (MNXR48752_i), EC 6.1.1.17, 6.1.1.24
   ATP + L-glutamate + tRNA(Glu) ⇌ diphosphate(3-) + AMP + L-glutamyl-tRNA(Glu)  (intracellular)
   Genes: Solca_3984

5. L-glutamate-semialdehyde: NADP+ oxidoreductase(L-glutamyl-tRNA(Glu)-forming) (MNXR48203_i), EC 1.2.1.70
   H(+) + NADPH + L-glutamyl-tRNA(Glu) ⇌ (S)-4-amino-5-oxopentanoic acid zwitterion + NADP(+) + tRNA(Glu)  (intracellular)
   Genes: Solca_2812

6. (S)-4-Amino-5-oxopentanoate 4,5-aminomutase (MNXR2422_i), EC 5.4.3.8
   5-aminolevulinate ⇌ (S)-4-amino-5-oxopentanoic acid zwitterion  (intracellular)
   Genes: Solca_2809

7. protoheme ferro-lyase (protoporphyrin-forming) (MNXR55401_i), EC 4.99.1.1
   2 H(+) + heme b ⇌ Fe(2+) + Protoporphyrin  (intracellular)
   Genes: Solca_4475

8. Fe(II):oxygen oxidoreductase (MNXR2250_i), EC 1.16.3.1
   4 H(+) + 4 Fe(2+) + dioxygen ⇌ 4 Fe(3+) + 2 H2O  (intracellular)
   Genes: Solca_1377 or Solca_1689

9. Magnesium-protoporphyrin IX chelatase (MNXR55730_i), EC 6.6.1.1
   H2O + ATP + Mg(2+) + Protoporphyrin ⇌ 3 H(+) + ADP + phosphate + Mg-protoporphyrin  (intracellular)
   Genes: Solca_3336

10. Uroporphyrinogen-III carboxy-lyase (MNXR5288_i), EC 4.1.1.37
   4 H(+) + uroporphyrinogen III(8-) ⇌ 4 CO(2) + coproporphyrinogen III(4-)  (intracellular)
   Genes: Solca_2805

11. coproporphyrinogen-III:S-adenosyl-L-methionine oxidoreductase(decarboxylating) (MNXR1273_i), EC 1.3.99.22
   2 CO(2) + 2 5'-deoxyadenosine + protoporphyrinogen(2-) + 2 L-methionine zwitterion ⇌ 2 S-adenosyl-L-methionine + coproporphyrinogen III(4-)  (intracellular)
   Genes: Solca_3331 or Solca_4418 or Solca_1436

12. Coproporphyrinogen:oxygen oxidoreductase(decarboxylating) (MNXR1272_i), EC 1.3.3.3
   2 H(+) + dioxygen + coproporphyrinogen III(4-) ⇌ 2 CO(2) + 2 H2O + protoporphyrinogen(2-)  (intracellular)
   Genes: Solca_1436 or Solca_3331 or Solca_4418

13. Uroporphyrinogen I carboxy-lyase (MNXR5289_i), EC 4.1.1.37
   4 H(+) + uroporphyrinogen I ⇌ 4 CO(2) + coproporphyrinogen I  (intracellular)
   Genes: Solca_2805

14. Hydroxymethylbilane hydro-lyase(cyclizing) (MNXR5287_i), EC 4.2.1.75
   H2O + uroporphyrinogen III(8-) ⇌ preuroporphyrinogen(8-)  (intracellular)
   Genes: Solca_3324

15. 5-aminolevulinate hydro-lyase (adding 5-aminolevulinate and cyclizing; porphobilinogen-forming) (MNXR4380_i), EC 4.2.1.24
   H(+) + 2 H2O + porphobilinogen(1-) ⇌ 2 5-aminolevulinate  (intracellular)
   Genes: Solca_2810